Model Exported from COBRA Toolbox (emilpaulitz/PCM): photorespiration
Organism: an organism or community that the file does not name
7 reactions and 9 genes.

reaction | equation | compartment | EC | gene rule | PMID
(S)-malate:NAD+ oxidoreductase | NAD+ + Malate ⇌ NADH + Oxaloacetate + H+, proton | chloroplast | 1.1.1.37 | ATShahdara_3G43470 | -
5,10-Methylenetetrahydrofolate:glycine hydroxymethyltransferase | H2O, water + Glycine + 5,10-Methylenetetrahydrofolate ⇌ Serine + 5,6,7,8-Tetrahydrofolate | chloroplast | 2.1.2.1 | ATShahdara_4G39480 | -
glycerate transporter | Glycerate [chloroplast] ⇌ D-glycerate [cytosol] + photorespiration exchange constraint [chloroplast] | several | - | - | -
glycolate transporter | Glycolate [chloroplast] ⇌ Glycolate [cytosol] + photorespiration exchange constraint [chloroplast] | several | - | - | -
GCEA kinase | Adenosine 5-triphosphate + Glycerate → Adenosine 5-diphosphate + H+, proton + 3-Phosphoglycerate | chloroplast | 2.7.1.31 | ATShahdara_1G72360 | -
RuBisCO | O2, oxygen + Ribulose 1,5-bisphosphate + 3 rubisco carboxylation/oxygenation constraint → 2 H+, proton + 3-Phosphoglycerate + 2-Phosphoglycolate | chloroplast | 4.1.1.39 | (ATShahdara_CG10120 and (ATShahdara_1G59790 or ATShahdara_5G37940 or ATShahdara_5G37950 or ATShahdara_5G37960)) or (ATShahdara_CG10120 and (ATShahdara_1G59790 or ATShahdara_5G37940 or ATShahdara_5G37950 or ATShahdara_5G37960)) or (ATShahdara_CG10120 and (ATShahdara_1G59790 or ATShahdara_5G37940 or ATShahdara_5G37950 or ATShahdara_5G37960)) or (ATShahdara_CG10120 and (ATShahdara_1G59790 or ATShahdara_5G37940 or ATShahdara_5G37950 or ATShahdara_5G37960)) | -
2-phosphoglycolate phosphohydrolase | H2O, water + 2-Phosphoglycolate → Orthophosphate + Glycolate | chloroplast | 3.1.3.18 | ATShahdara_5G36600 | -

Genes: ATShahdara_3G43470, ATShahdara_4G39480, ATShahdara_5G36600, ATShahdara_1G72360, ATShahdara_CG10120, ATShahdara_1G59790, ATShahdara_5G37940, ATShahdara_5G37950, ATShahdara_5G37960